Tryptophan metabolism in Methylomonas koyamae
Subsystem of mko_add_c0_from_modelseed (xinlia/BuildGEM), a genome-scale metabolic model of Methylomonas koyamae. It holds 7 reactions.
The model file names no subsystems; reactions are grouped by the subsystem or pathway that their identifiers have in BiGG, VMH, KEGG or MetaCyc, so a group may be only a fragment of its pathway.

1. 2-oxoadipate dehydrogenase complex, EC 1.2.4.2, 1.8.1.4, 2.3.1.61
   2-Oxoadipate + NAD + CoA => Glutaryl-CoA + NADH + CO2  (cytosol)

2. 5-Hydroxykynurenamine:oxygen oxidoreductase(deaminating)(flavin-containing), EC 1.4.3.4
   5-Hydroxykynurenamine + O2 => Quinoline-4,6-diol + NH3 + H2O2  (cytosol)

3. 3-Hydroxykynurenamine:oxygen oxidoreductase(deaminating)(flavin-containing), EC 1.4.3.4
   3-Hydroxykynurenamine + O2 => Quinoline-4,8-diol + NH3 + H2O2  (cytosol)

4. 5-Hydroxytryptamine:oxygen oxidoreductase(deaminating)(flavin-containing), EC 1.4.3.4
   Serotonin + H2O + O2 => 5-Hydroxyindoleacetaldehyde + NH3 + H2O2  (cytosol)

5. Tryptamine:oxygen oxidoreductase(deaminating)(flavin-containing), EC 1.4.3.22, 1.4.3.4, 1.4.3.6
   Tryptamine + H2O + O2 => Indoleacetaldehyde + NH3 + H2O2  (cytosol)

6. 3-Indoleacetonitrile aminohydrolase, EC 3.5.5.1
   3-Indoleacetonitrile + 2 H2O => Indoleacetate + NH3  (cytosol)

7. Hydorogen-peroxide:hydrogen-peroxide oxidoreductase, EC 1.11.1.21, 1.11.1.6
   2 3-Hydroxyanthranilate + 4 O2 => 2 O2- + Cinnavalininate + 2 H2O2 + 2 H+  (cytosol)